A KEGG organism pathway
Organism: Sulfitobacter sp. JL08 (Prokaryotes > Bacteria > Alphaproteobacteria > Sulfitobacter)
Derived from the reference map by orthology, which does not show that the pathway is active here.

Genes
* C1J05_03930: 30S ribosomal protein S1 [K02945]
* rpsB (C1J05_10135): 30S ribosomal protein S2 [K02967]
* C1J05_02350: 30S ribosomal protein S3 [K02982]
* C1J05_16950: 30S ribosomal protein S4 [K02986]
* C1J05_02415: 30S ribosomal protein S5 [K02988]
* C1J05_08710: 30S ribosomal protein S6 [K02990]
* C1J05_02300: 30S ribosomal protein S7 [K02992]
* C1J05_02400: 30S ribosomal protein S8 [K02994]
* C1J05_09555: 30S ribosomal protein S9 [K02996]
* C1J05_02315: 30S ribosomal protein S10 [K02946]
* C1J05_02445: 30S ribosomal protein S11 [K02948]
* C1J05_02295: 30S ribosomal protein S12 [K02950]
* C1J05_02440: 30S ribosomal protein S13 [K02952]
* C1J05_02395: 30S ribosomal protein S14 [K02954]
* C1J05_00690: 30S ribosomal protein S15 [K02956]
* C1J05_01845: 30S ribosomal protein S16 [K02959]
* C1J05_02375: 30S ribosomal protein S17 [K02961]
* rpsR (C1J05_08705): 30S ribosomal protein S18 [K02963]
* C1J05_02340: 30S ribosomal protein S19 [K02965]
* C1J05_21175: 30S ribosomal protein S20 [K02968]
* rpsU (C1J05_04115): 30S ribosomal protein S21 [K02970]
* rpsU (C1J05_01135): 30S ribosomal protein S21 [K02970]
* rpsU (C1J05_11100): 30S ribosomal protein S21 [K02970]
* rpsU (C1J05_05245): 30S ribosomal protein S21 [K02970]
* C1J05_02255: 50S ribosomal protein L1 [K02863]
* C1J05_02335: 50S ribosomal protein L2 [K02886]
* C1J05_02320: 50S ribosomal protein L3 [K02906]
* C1J05_02325: 50S ribosomal protein L4 [K02926]
* C1J05_02390: 50S ribosomal protein L5 [K02931]
* C1J05_02405: 50S ribosomal protein L6 [K02933]
* C1J05_02265: 50S ribosomal protein L7/L12 [K02935]
* C1J05_08700: 50S ribosomal protein L9 [K02939]
* C1J05_02260: 50S ribosomal protein L10 [K02864]
* rplK (C1J05_02250): 50S ribosomal protein L11 [K02867]
* C1J05_09550: 50S ribosomal protein L13 [K02871]
* C1J05_02380: 50S ribosomal protein L14 [K02874]
* C1J05_02425: 50S ribosomal protein L15 [K02876]
* C1J05_02355: 50S ribosomal protein L16 [K02878]
* C1J05_02455: 50S ribosomal protein L17 [K02879]
* C1J05_02410: 50S ribosomal protein L18 [K02881]
* C1J05_01815: 50S ribosomal protein L19 [K02884]
* C1J05_01035: 50S ribosomal protein L20 [K02887]
* rplU (C1J05_10080): 50S ribosomal protein L21 [K02888]
* C1J05_02345: 50S ribosomal protein L22 [K02890]
* C1J05_02330: 50S ribosomal protein L23 [K02892]
* C1J05_02385: 50S ribosomal protein L24 [K02895]
* C1J05_03990: 50S ribosomal protein L25 [K02897]
* C1J05_10085: 50S ribosomal protein L27 [K02899]
* C1J05_16115: 50S ribosomal protein L28 [K02902]
* C1J05_02370: 50S ribosomal protein L29 [K02904]
* C1J05_02420: 50S ribosomal protein L30 [K02907]
* C1J05_01810: 50S ribosomal protein L31 [K02909]
* C1J05_12480: 50S ribosomal protein L32 [K02911]
* rpmG (C1J05_04795): 50S ribosomal protein L33 [K02913]
* C1J05_02585: 50S ribosomal protein L34 [K02914]
* C1J05_01030: 50S ribosomal protein L35 [K02916]
* C1J05_18980: 50S ribosomal protein L36 [K02919]
* C1J05_01450: 16S ribosomal RNA [K01977]
* C1J05_01465: 23S ribosomal RNA [K01980]
* rrf (C1J05_01470): 5S ribosomal RNA [K01985]

The pathway described above: Ribosome - Sulfitobacter sp. JL08
KEGG pathway suli03010
Class: Genetic Information Processing > Translation
